One subsystem of Model Exported from COBRA Toolbox (emilpaulitz/PCM), a genome-scale metabolic model of Arabidopsis thaliana: 22 reactions and 67 genes.

1. ATP:L-aspartate 4-phosphotransferase, EC 2.7.2.4
   Adenosine 5-triphosphate + Aspartate → Adenosine 5-diphosphate + Aspartyl-4-phosphate  (chloroplast)
   Genes: CFC21_043669 or CFC21_043671 or CFC21_054149 or CFC21_065542 or CFC21_075082 or CFC21_077259 or CFC21_080460 or CFC21_080954 or lcl_CM022220.1_prot_KAF7045001.1_4195 or lcl_CM022224.1_prot_KAF7069455.1_6788 or lcl_CM022225.1_prot_KAF7075703.1_6189 or lcl_CM022225.1_prot_KAF7075704.1_6188 or lcl_CM022225.1_prot_KAF7076279.1_6782 or lcl_CM022225.1_prot_KAF7076280.1_6783 or lcl_CM022225.1_prot_KAF7076281.1_6781

2. L-Aspartate-4-semialdehyde:NADP+ oxidoreductase (phosphorylating), EC 1.2.1.11
   NADP+ + Orthophosphate + Aspartate 4-semialdehyde ⇌ NADPH + H+, proton + Aspartyl-4-phosphate  (chloroplast)
   Genes: CFC21_067765 or CFC21_073636 or CFC21_079605

3. L-Cysteine:2-oxoglutarate aminotransferase, EC 2.6.1.1
   alpha-Ketoglutarate, 2-Oxoglutarate + H+, proton + Cysteine ⇌ Glutamate + Mercaptopyruvate  (chloroplast)
   Genes: CFC21_002805 or CFC21_007526 or CFC21_012451 or CFC21_051957 or CFC21_057865 or CFC21_085027 or CFC21_089805 or CFC21_099260 or lcl_CM022226.1_prot_KAF7081047.1_4488 or lcl_CM022226.1_prot_KAF7081048.1_4489 or lcl_CM022227.1_prot_KAF7086521.1_4946 or lcl_CM022229.1_prot_KAF7097443.1_5160

4. 3-Phosphoserine:2-oxoglutarate aminotransferase, EC 2.6.1.52
   alpha-Ketoglutarate, 2-Oxoglutarate + O-Phosphoserine ⇌ Glutamate + 3-Phosphohydroxypyruvate  (chloroplast)
   Genes: CFC21_051100 or CFC21_058701 or CFC21_062779

5. 3-Phospho-D-glycerate:NAD+ 2-oxidoreductase, EC 1.1.1.95
   NAD+ + 3-Phosphoglycerate ⇌ NADH + H+, proton + 3-Phosphohydroxypyruvate  (chloroplast)
   Genes: CFC21_002293 or CFC21_011948 or CFC21_034722 or CFC21_041180 or CFC21_100124 or CFC21_102390 or CFC21_105200 or CFC21_111337 or lcl_CM022214.1_prot_KAF7004313.1_6368

6. L-Homoserine:NAD+ oxidoreductase, EC 1.1.1.3
   NAD+ + Homoserine ⇌ NADH + H+, proton + Aspartate 4-semialdehyde  (chloroplast)

7. O-phospho-L-serine:hydrogen-sulfide 2-amino-2-carboxyethyltransferase, EC 2.5.1.47
   H+, proton + Hydrosulfide + O-Phosphoserine → Orthophosphate + Cysteine  (chloroplast)
   Genes: CFC21_034114 or CFC21_039936 or CFC21_046011 or CFC21_063958 or lcl_CM022217.1_prot_KAF7021117.1_1107 or lcl_CM022218.1_prot_KAF7027952.1_1399 or lcl_CM022219.1_prot_KAF7035086.1_1042

8. O-succinyl-L-homoserine succinate-lyase (adding cysteine), EC 2.5.1.48
   Cysteine + O-Succinyl-L-homoserine ⇌ Cystathionine + Succinate  (chloroplast)
   Note: Imported from aragem model, gpr from Uniprot

9. L-serine hydro-lyase (adding homocysteine; L-cystathionine-forming), EC 4.2.1.22
   Serine + Homocysteine ⇌ H2O, water + Cystathionine  (chloroplast)
   Genes: GRMZM2G569855_T02.CDS or GRMZM2G155323_T02.CDS or GRMZM2G082185_T01.CDS or GRMZM2G569855_T01.CDS or GRMZM2G155323_T01.CDS
   Note: Evidence and GPR from Uniprot or BRENDA

10. D-cysteine sulfide-lyase (deaminating; pyruvate-forming), EC 4.4.1.15
   H2O, water + D-Cysteine → Ammonia + Pyruvate + H+, proton + Hydrosulfide  (chloroplast)
   Note: Imported from aragem model, gpr from Uniprot

11. O4-succinyl-L-homoserine:hydrogen sulfide S-(3-amino-3-carboxypropyl)transferase;, EC 2.5.1.48
   H+, proton + Hydrosulfide + O-Succinyl-L-homoserine → Homocysteine + Succinate  (chloroplast)
   Note: Imported from aragem model, gpr from Uniprot

12. 5-Methyltetrahydropteroyltri-L-glutamate:L-homocysteine S-methyltransferase, EC 2.1.1.14
   Homocysteine + 5-Methyltetrahydropteroyltri-L-glutamate → L-Methionine + Tetrahydropteroyltri-L-glutamate  (chloroplast)

13. ATP:L-methionine S-adenosyltransferase, EC 2.5.1.6
   H2O, water + Adenosine 5-triphosphate + L-Methionine → Orthophosphate + Diphosphate, Pyrophosphate + S-Adenosylmethionine  (chloroplast)
   Genes: GRMZM2G120302_T02.CDS or GRMZM2G120302_T01.CDS
   Note: Evidence and GPR from Uniprot or BRENDA

14. succinyl-CoA:L-homoserine O-succinyltransferase, EC 2.3.1.46
   H+, proton + Homoserine + Succinyl-CoA ⇌ CoA + O-Succinyl-L-homoserine  (chloroplast)
   Genes: unknown gene

15. O-succinyl-L-homoserine succinate-lyase (deaminating; 2-oxobutanoate-forming), EC 2.5.1.48
   H2O, water + O-Succinyl-L-homoserine → Ammonia + 2-Oxobutanoate + Succinate  (chloroplast)
   Note: Imported from aragem model, gpr from Uniprot

16. O3-acetyl-L-serine:hydrogen-sulfide 2-amino-2-carboxyethyltransferase;, EC 2.5.1.47
   Hydrosulfide + O-Acetyl-L-serine → Acetate + Cysteine  (chloroplast)
   Genes: CFC21_034114 or CFC21_039936 or CFC21_046011 or CFC21_063958 or lcl_CM022217.1_prot_KAF7021117.1_1107 or lcl_CM022218.1_prot_KAF7027952.1_1399 or lcl_CM022219.1_prot_KAF7035086.1_1042

17. cysteine racemase, EC 5.1.1.10
   Cysteine → D-Cysteine  (chloroplast)
   Genes: unknown gene
   Note: Evidence and GPR from Uniprot or BRENDA

18. S-adenosyl-L-homocysteine hydrolase, EC 3.13.2.1
   H2O, water + Adenosylhomocysteine → Homocysteine + Adenosine  (chloroplast)
   Genes: Potri.001G320500 or Potri.017G059400
   Note: Evidence and GPR from Uniprot or BRENDA

19. 3-mercaptopyruvate:sulfide sulfurtransferase, EC 2.8.1.2
   Mercaptopyruvate + Thioredoxin → Pyruvate + 2 H+, proton + Hydrosulfide + Thioredoxin disulfide  (chloroplast)
   Note: Evidence and GPR from Uniprot or BRENDA

20. H-Ser kinase, EC 2.7.1.39
   Adenosine 5-triphosphate + Homoserine → Adenosine 5-diphosphate + H+, proton + O-Phosphohomoserine  (chloroplast)
   Genes: CFC21_019084 or CFC21_025535 or CFC21_031825 or CFC21_085677 or CFC21_090573 or CFC21_094878 or CFC21_094891

21. O-acetyl-L-serine:thiosulfate 2-amino-2-carboxyethyltransferase, EC 2.5.1.144
   O-Acetyl-L-serine + Thiosulfate → Acetate + H+, proton + S-Sulfo-L-cysteine  (chloroplast)
   Genes: CS26 [At3g03630]
   Note: Imported from aragem model, gpr from Uniprot

22. L-serine hydro-lyase, EC 4.3.1.17
   Serine → H2O, water + Dehydroalanine  (chloroplast)
   Genes: P25306
   Note: Evidence and GPR from Uniprot or BRENDA

Subsystem: Cysteine and methionine metabolism